A KEGG organism pathway
Organism: Myotis lucifugus (little brown bat) (Eukaryotes > Animals > Mammals > Chiroptera) (part 11 of 14)
Projected from a reference pathway through KEGG orthologs, so not all of it need apply to this organism.

## Further reactions
- D-Tagatose 6-phosphate <=> D-Tagatose 1,6-bisphosphate. ITP + D-Tagatose 6-phosphate <=> IDP + D-Tagatose 1,6-bisphosphate (R03239, EC 2.7.1.11). Catalysed by 6-phosphofructokinase 1: PFKL, PFKP, PFKM.
- D-myo-Inositol 1,4,5-trisphosphate <=> 1D-myo-Inositol 1,4-bisphosphate. D-myo-Inositol 1,4,5-trisphosphate + H2O <=> 1D-myo-Inositol 1,4-bisphosphate + Orthophosphate (R03394, EC 3.1.3.56). Catalysed by inositol polyphosphate 5-phosphatase INPP5A: INPP5A; inositol polyphosphate 5-phosphatase INPP5J/K: INPP5K, INPP5J.
- 1D-myo-Inositol 1,4-bisphosphate <=> myo-Inositol 4-phosphate. 1D-myo-Inositol 1,4-bisphosphate + H2O <=> myo-Inositol 4-phosphate + Orthophosphate (R03393, EC 3.1.3.57). Catalysed by inositol polyphosphate 1-phosphatase: INPP1.
- myo-Inositol 4-phosphate <=> myo-Inositol. myo-Inositol 4-phosphate + H2O <=> myo-Inositol + Orthophosphate (R01186, EC 3.1.3.25). Catalysed by myo-inositol-1(or 4)-monophosphatase: IMPA2, IMPA1.
- D-myo-Inositol 1,4,5-trisphosphate <=> 1D-myo-Inositol 1,3,4,5-tetrakisphosphate. 1D-myo-Inositol 1,3,4,5-tetrakisphosphate + H2O <=> D-myo-Inositol 1,4,5-trisphosphate + Orthophosphate (R03434, EC 3.1.3.62). Catalysed by multiple inositol-polyphosphate phosphatase / 2,3-bisphosphoglycerate 3-phosphatase: MINPP1.
- 1D-myo-Inositol 1,3,4,5-tetrakisphosphate <=> 1D-myo-Inositol 1,3,4-trisphosphate. ATP + 1D-myo-Inositol 1,3,4-trisphosphate <=> ADP + 1D-myo-Inositol 1,3,4,5-tetrakisphosphate (R03428, EC 2.7.1.159). Catalysed by inositol-1,3,4-trisphosphate 5/6-kinase / inositol-tetrakisphosphate 1-kinase: ITPK1.
- D-myo-Inositol 1,4,5-trisphosphate <=> 1D-myo-Inositol 1,4,5,6-tetrakisphosphate. ATP + D-myo-Inositol 1,4,5-trisphosphate <=> ADP + 1D-myo-Inositol 1,4,5,6-tetrakisphosphate (R05800, EC 2.7.1.151). Catalysed by inositol-polyphosphate multikinase: IPMK.
- 1D-myo-Inositol 1,4,5,6-tetrakisphosphate <=> 1D-myo-Inositol 1,3,4,5,6-pentakisphosphate. ATP + 1D-myo-Inositol 1,4,5,6-tetrakisphosphate <=> ADP + 1D-myo-Inositol 1,3,4,5,6-pentakisphosphate (R05801, EC 2.7.1.151). Catalysed by inositol-polyphosphate multikinase: IPMK.
- Putrescine <=> 4-Aminobutyraldehyde. Putrescine + Oxygen + H2O <=> 4-Aminobutyraldehyde + Ammonia + Hydrogen peroxide (R01151, EC 1.4.3.22). Catalysed by diamine oxidase: 102429483, 102429790, 102437933, 102438245.
- 4-Aminobutyraldehyde <=> 4-Aminobutanoate. 4-Aminobutyraldehyde + NADP+ + H2O <=> 4-Aminobutanoate + NADPH + H+ (R01986, EC 1.2.1.3). Catalysed by aldehyde dehydrogenase (NAD+): ALDH3A2, ALDH16A1, ALDH1B1, ALDH2; aldehyde dehydrogenase family 9 member A1: ALDH9A1; aldehyde dehydrogenase family 7 member A1: ALDH7A1.
- 4-Aminobutyraldehyde <=> 4-Aminobutanoate. 4-Aminobutyraldehyde + NAD+ + H2O <=> 4-Aminobutanoate + NADH + H+ (R02549, EC 1.2.1.3). Catalysed by aldehyde dehydrogenase (NAD+): ALDH3A2, ALDH16A1, ALDH1B1, ALDH2; aldehyde dehydrogenase family 9 member A1: ALDH9A1; aldehyde dehydrogenase family 7 member A1: ALDH7A1.
- N-Methylputrescine <=> 1-Methylpyrrolinium. N-Methylputrescine + Oxygen + H+ <=> 1-Methylpyrrolinium + Hydrogen peroxide + Ammonia (R04027, EC 1.4.3.21). Catalysed by primary-amine oxidase: AOC2, AOC3.
- Putrescine <=> N-Acetylputrescine. Acetyl-CoA + Putrescine <=> CoA + N-Acetylputrescine (R01154, EC 2.3.1.57). Catalysed by diamine N-acetyltransferase: SAT1 (102438586).
- Spermidine <=> Spermine. S-Adenosylmethioninamine + Spermidine <=> 5'-Methylthioadenosine + Spermine (R02869, EC 2.5.1.22). Catalysed by spermine synthase: SMS (102430076).
- 5-Hydroxy-L-tryptophan <=> 5-Hydroxy-N-formylkynurenine. 5-Hydroxy-L-tryptophan + Oxygen <=> 5-Hydroxy-N-formylkynurenine (R02702, EC 1.13.11.52). Catalysed by indoleamine 2,3-dioxygenase: IDO1, IDO2.
- 5-Hydroxy-N-formylkynurenine <=> 5-Hydroxykynurenine. 5-Hydroxy-N-formylkynurenine + H2O <=> 5-Hydroxykynurenine + Formate (R04911, EC 3.5.1.9). Catalysed by arylformamidase: AFMID.
- L-Noradrenaline <=> 3,4-Dihydroxymandelaldehyde. L-Noradrenaline + H2O + Oxygen <=> 3,4-Dihydroxymandelaldehyde + Ammonia + Hydrogen peroxide (R02532, EC 1.4.3.4). Catalysed by monoamine oxidase: MAOA, MAOB.
- 3,4-Dihydroxymandelaldehyde <=> L-Adrenaline. L-Adrenaline + H2O + Oxygen <=> 3,4-Dihydroxymandelaldehyde + Methylamine + Hydrogen peroxide (R02919, EC 1.4.3.4). Catalysed by monoamine oxidase: MAOA, MAOB.
- L-Adrenaline <=> L-Metanephrine. S-Adenosyl-L-methionine + L-Adrenaline <=> S-Adenosyl-L-homocysteine + L-Metanephrine (R02920, EC 2.1.1.6). Catalysed by catechol O-methyltransferase: COMT, 106698113.
- L-Metanephrine <=> 3-Methoxy-4-hydroxyphenylglycolaldehyde. L-Metanephrine + H2O + Oxygen <=> 3-Methoxy-4-hydroxyphenylglycolaldehyde + Hydrogen peroxide + Methylamine (R04894, EC 1.4.3.4). Catalysed by monoamine oxidase: MAOA, MAOB.
- 3-Methoxy-4-hydroxyphenylglycolaldehyde <=> 3-Methoxy-4-hydroxymandelate. 3-Methoxy-4-hydroxyphenylglycolaldehyde + NAD+ + H2O <=> 3-Methoxy-4-hydroxymandelate + NADH + H+ (R04891, EC 1.2.1.5). Catalysed by aldehyde dehydrogenase (NAD(P)+): ALDH3B1, 102435374, 102440748.
- 3-Methoxy-4-hydroxyphenylglycolaldehyde <=> 3-Methoxy-4-hydroxymandelate. 3-Methoxy-4-hydroxyphenylglycolaldehyde + NADP+ + H2O <=> 3-Methoxy-4-hydroxymandelate + NADPH + H+ (R04892, EC 1.2.1.5). Catalysed by aldehyde dehydrogenase (NAD(P)+): ALDH3B1, 102435374, 102440748.
- 3,4-Dihydroxymandelaldehyde <=> 3,4-Dihydroxyphenylethyleneglycol. 3,4-Dihydroxyphenylethyleneglycol + NAD+ <=> 3,4-Dihydroxymandelaldehyde + NADH + H+ (R04880, EC 1.1.1.1). Catalysed by S-(hydroxymethyl)glutathione dehydrogenase / alcohol dehydrogenase: 102430550; alcohol dehydrogenase 1/7: ADH7, 102429328, 102434954, 102439638; alcohol dehydrogenase 6: 102429627; alcohol dehydrogenase 4: 102429939, 102430244.
- 3,4-Dihydroxyphenylethyleneglycol <=> 3-Methoxy-4-hydroxyphenylethyleneglycol. S-Adenosyl-L-methionine + 3,4-Dihydroxyphenylethyleneglycol <=> S-Adenosyl-L-homocysteine + 3-Methoxy-4-hydroxyphenylethyleneglycol (R04881, EC 2.1.1.6). Catalysed by catechol O-methyltransferase: COMT, 106698113.
- 3,4-Dihydroxymandelaldehyde <=> 3,4-Dihydroxymandelate. 3,4-Dihydroxymandelaldehyde + NAD+ + H2O <=> 3,4-Dihydroxymandelate + NADH + H+ (R04882, EC 1.2.1.5). Catalysed by aldehyde dehydrogenase (NAD(P)+): ALDH3B1, 102435374, 102440748.
- 3,4-Dihydroxymandelate <=> 3-Methoxy-4-hydroxymandelate. S-Adenosyl-L-methionine + 3,4-Dihydroxymandelate <=> S-Adenosyl-L-homocysteine + 3-Methoxy-4-hydroxymandelate (R04887, EC 2.1.1.6). Catalysed by catechol O-methyltransferase: COMT, 106698113.
- 3,4-Dihydroxymandelaldehyde <=> 3,4-Dihydroxymandelate. 3,4-Dihydroxymandelaldehyde + NADP+ + H2O <=> 3,4-Dihydroxymandelate + NADPH + H+ (R04883, EC 1.2.1.5). Catalysed by aldehyde dehydrogenase (NAD(P)+): ALDH3B1, 102435374, 102440748.
- L-Noradrenaline <=> L-Normetanephrine. S-Adenosyl-L-methionine + L-Noradrenaline <=> S-Adenosyl-L-homocysteine + L-Normetanephrine (R02534, EC 2.1.1.6). Catalysed by catechol O-methyltransferase: COMT, 106698113.
- L-Normetanephrine <=> 3-Methoxy-4-hydroxyphenylglycolaldehyde. L-Normetanephrine + H2O + Oxygen <=> 3-Methoxy-4-hydroxyphenylglycolaldehyde + Ammonia + Hydrogen peroxide (R04893, EC 1.4.3.4). Catalysed by monoamine oxidase: MAOA, MAOB.
- L-Glutamate 5-semialdehyde <=> L-Glutamate. L-Glutamate 5-semialdehyde + NAD+ + H2O <=> L-Glutamate + NADH + H+ (R00245, EC 1.2.1.88). Catalysed by 1-pyrroline-5-carboxylate dehydrogenase: 102428056, 102429291.
- 3'-Phosphoadenylyl sulfate <=> Adenylyl sulfate. 3'-Phosphoadenylyl sulfate + H2O <=> Adenylyl sulfate + Orthophosphate (R00508, EC 3.1.3.7). Catalysed by 3'(2'), 5'-bisphosphate nucleotidase: 102420759, BPNT1 (102429924); Golgi-resident PAP phosphatase: BPNT2 (102442941).
- D-Galactose <=> Galactitol. D-Galactose + NADH + H+ <=> Galactitol + NAD+ (R01093, EC 1.1.1.21). Catalysed by aldehyde reductase: AKR1B1, AKR1B10.
- D-Galactose <=> Galactitol. D-Galactose + NADPH + H+ <=> Galactitol + NADP+ (R01095, EC 1.1.1.21). Catalysed by aldehyde reductase: AKR1B1, AKR1B10.
- UDP-alpha-D-galactose <=> Lactose. UDP-alpha-D-galactose + D-Glucose <=> UDP + Lactose (R00503, EC 2.4.1.22). Catalysed by alpha-lactalbumin: LALBA (102430845); beta-1,4-galactosyltransferase 1: B4GALT1; beta-1,4-galactosyltransferase 2: B4GALT2.
- Lactose <=> alpha-D-Glucose + D-Galactose. Lactose + H2O <=> alpha-D-Glucose + D-Galactose (R01678, EC 3.2.1.108, 3.2.1.23). Catalysed by lactase-phlorizin hydrolase: LCT (102430551); beta-galactosidase: GLB1.
- Raffinose <=> Sucrose. Raffinose + H2O <=> D-Galactose + Sucrose (R01103, EC 3.2.1.22). Catalysed by alpha-galactosidase: GLA (102421834).
- Melibiose <=> D-Glucose. Melibiose + H2O <=> D-Galactose + D-Glucose (R01101, EC 3.2.1.22). Catalysed by alpha-galactosidase: GLA.
- D-Gal alpha 1->6D-Gal alpha 1->6D-Glucose <=> D-Galactose. D-Gal alpha 1->6D-Gal alpha 1->6D-Glucose + H2O <=> D-Galactose + Melibiose (R05549, EC 3.2.1.22). Catalysed by alpha-galactosidase: GLA.
- Raffinose <=> Stachyose. Stachyose + H2O <=> Raffinose + D-Galactose (R03634, EC 3.2.1.22). Catalysed by alpha-galactosidase: GLA.
- 1-Alkyl-2-acylglycerol <=> 1-Alkyl-2-acylglycerophosphoethanolamine. CDP-ethanolamine + 1-Alkyl-2-acylglycerol <=> CMP + 1-Alkyl-2-acylglycerophosphoethanolamine (R06364, EC 2.7.8.1). Catalysed by ethanolaminephosphotransferase: SELENOI; choline/ethanolamine phosphotransferase: CEPT1.
- sn-Glycerol 3-phosphate <=> Glycerone phosphate. sn-Glycerol 3-phosphate + NAD+ <=> Glycerone phosphate + NADH + H+ (R00842, EC 1.1.1.8). Catalysed by glycerol-3-phosphate dehydrogenase (NAD+): GPD1L (102417173), GPD1 (102420239).
- sn-Glycerol 3-phosphate <=> Glycerol. ATP + Glycerol <=> ADP + sn-Glycerol 3-phosphate (R00847, EC 2.7.1.30). Catalysed by glycerol kinase: GK2 (102421527), GK (102421950), 102422742.
- sn-Glycerol 3-phosphate <=> Glycerone phosphate. sn-Glycerol 3-phosphate + FAD <=> Glycerone phosphate + FADH2 (R00848, EC 1.1.5.3). Catalysed by glycerol-3-phosphate dehydrogenase: GPD2 (102438522).
- Acylglycerone phosphate <=> O-Alkylglycerone phosphate. Acylglycerone phosphate + Long-chain alcohol <=> O-Alkylglycerone phosphate + Long-chain acid anion (R04311, EC 2.5.1.26). Catalysed by alkyldihydroxyacetonephosphate synthase: AGPS (102440334).
- 1-Alkyl-2-acetyl-sn-glycerol <=> 2-Acetyl-1-alkyl-sn-glycero-3-phosphocholine. CDP-choline + 1-Alkyl-2-acetyl-sn-glycerol <=> CMP + 2-Acetyl-1-alkyl-sn-glycero-3-phosphocholine (R04321, EC 2.7.8.2). Catalysed by diacylglycerol cholinephosphotransferase: CHPT1; choline/ethanolamine phosphotransferase: CEPT1.
- 2-Acetyl-1-alkyl-sn-glycero-3-phosphocholine <=> 1-Organyl-2-lyso-sn-glycero-3-phosphocholine. Acetyl-CoA + 1-Organyl-2-lyso-sn-glycero-3-phosphocholine <=> CoA + 2-Acetyl-1-alkyl-sn-glycero-3-phosphocholine (R03437, EC 2.3.1.67). Catalysed by lysophosphatidylcholine acyltransferase / lyso-PAF acetyltransferase: LPCAT2 (102418409), 102420989, LPCAT1 (102425904); lysophospholipid acyltransferase: LPCAT4 (102433872).
- 1-Organyl-2-lyso-sn-glycero-3-phosphocholine <=> 1-Radyl-2-acyl-sn-glycero-3-phosphocholine. Acyl-CoA + 1-Organyl-2-lyso-sn-glycero-3-phosphocholine <=> CoA + 1-Radyl-2-acyl-sn-glycero-3-phosphocholine (R03438, EC 2.3.1.23). Catalysed by lysophosphatidylcholine acyltransferase / lyso-PAF acetyltransferase: LPCAT2, 102420989, LPCAT1.
- 1-Organyl-2-lyso-sn-glycero-3-phosphocholine <=> 1-Radyl-2-acyl-sn-glycero-3-phosphocholine. 1-Radyl-2-acyl-sn-glycero-3-phosphocholine + H2O <=> 1-Organyl-2-lyso-sn-glycero-3-phosphocholine + Carboxylate (R07387, EC 3.1.1.4). Catalysed by secretory phospholipase A2: 102417707, PLA2G12B, PLA2G10, 102427037, 102427352, PLA2G1B, 102427659, PLA2G2D, PLA2G2F, PLA2G12A, PLA2G2E, PLA2G5, PLA2G2C, PLA2G3; phospholipase B1, membrane-associated: PLB1; cytosolic phospholipase A2: 102419721, PLA2G4D, PLA2G4E, PLA2G4F, PLA2G4A; calcium-independent phospholipase A2: PLA2G6; HRAS-like suppressor 3: 102418973, 102419292, 102440971, 111823011, 111824419.
- 2-Acetyl-1-alkyl-sn-glycero-3-phosphocholine <=> 1-Organyl-2-lyso-sn-glycero-3-phosphocholine. 2-Acetyl-1-alkyl-sn-glycero-3-phosphocholine + H2O <=> 1-Organyl-2-lyso-sn-glycero-3-phosphocholine + Acetate (R04452, EC 3.1.1.47). Catalysed by platelet-activating factor acetylhydrolase: PAFAH2 (102429853), PLA2G7 (102430448); platelet-activating factor acetylhydrolase IB subunit alpha: PAFAH1B1 (102432566); platelet-activating factor acetylhydrolase IB subunit beta/gamma: PAFAH1B3 (102423850), PAFAH1B2 (102434659).
- 1,2-Diacyl-sn-glycerol <=> Phosphatidate. ATP + 1,2-Diacyl-sn-glycerol <=> ADP + Phosphatidate (R02240, EC 2.7.1.107). Catalysed by diacylglycerol kinase (ATP): DGKK (102418900), DGKH (102421725), DGKB (102428548), DGKI (102429889), DGKZ (102432225), 102432420, DGKG (102435188), DGKD (102438354), DGKE (102438939), DGKA (102441015).
- N-Acetyl-D-glucosamine 6-phosphate <=> D-Glucosamine 6-phosphate. N-Acetyl-D-glucosamine 6-phosphate + H2O <=> D-Glucosamine 6-phosphate + Acetate (R02059, EC 3.5.1.25). Catalysed by N-acetylglucosamine-6-phosphate deacetylase: AMDHD2 (102430874).
- cis-4-Hydroxy-D-proline <=> 1-Pyrroline-4-hydroxy-2-carboxylate. cis-4-Hydroxy-D-proline + Oxygen <=> 1-Pyrroline-4-hydroxy-2-carboxylate + Hydrogen peroxide (R04221, EC 1.4.3.3). Catalysed by D-amino-acid oxidase: DAO.
- Ethylene oxide <=> Ethylene glycol. Ethylene oxide + H2O <=> Ethylene glycol (R05842, EC 3.3.2.10). Catalysed by soluble epoxide hydrolase / lipid-phosphate phosphatase: EPHX2 (102426648).
- Phytic acid <=> 1-Diphosinositol pentakisphosphate. ATP + Phytic acid <=> ADP + 1-Diphosinositol pentakisphosphate (R05799, EC 2.7.4.24). Catalysed by inositol-hexakisphosphate/diphosphoinositol-pentakisphosphate 1-kinase: PPIP5K2 (102422026), PPIP5K1 (102428715).
- 1-Diphosinositol pentakisphosphate <=> 1D-myo-Inositol 1,5-bis(diphosphate) 2,3,4,6-tetrakisphosphate. ATP + 1-Diphosinositol pentakisphosphate <=> ADP + 1D-myo-Inositol 1,5-bis(diphosphate) 2,3,4,6-tetrakisphosphate (R10548, EC 2.7.4.21). Catalysed by inositol-hexakisphosphate 5-kinase: IP6K1 (102436145), IP6K2 (102437776), IP6K3 (102442229).
- Phytic acid <=> 5-PP-InsP5. ATP + Phytic acid <=> ADP + 5-PP-InsP5 (R09087, EC 2.7.4.21). Catalysed by inositol-hexakisphosphate 5-kinase: IP6K1, IP6K2, IP6K3.
- 5-PP-InsP5 <=> 1D-myo-Inositol 1,5-bis(diphosphate) 2,3,4,6-tetrakisphosphate. ATP + 5-PP-InsP5 <=> ADP + 1D-myo-Inositol 1,5-bis(diphosphate) 2,3,4,6-tetrakisphosphate (R08964, EC 2.7.4.24). Catalysed by inositol-hexakisphosphate/diphosphoinositol-pentakisphosphate 1-kinase: PPIP5K2, PPIP5K1.
- Calcidiol <=> Secalciferol. Calcidiol + 2 Reduced adrenal ferredoxin + 2 H+ + Oxygen <=> Secalciferol + 2 Oxidized adrenal ferredoxin + H2O (R09516, EC 1.14.15.16). Catalysed by vitamin D3 24-hydroxylase: 102432347.
- Calcitriol <=> Calcitetrol. Calcitriol + 2 Reduced adrenal ferredoxin + 2 H+ + Oxygen <=> Calcitetrol + 2 Oxidized adrenal ferredoxin + H2O (R09515, EC 1.14.15.16). Catalysed by vitamin D3 24-hydroxylase: 102432347.
- 1-Acylglycerol <=> 1-Acyl-sn-glycerol 3-phosphate. ATP + 1-Acylglycerol <=> ADP + 1-Acyl-sn-glycerol 3-phosphate (R02757, EC 2.7.1.94). Catalysed by acylglycerol kinase: AGK (102421685).
- 1-Acylglycerol <=> 1,2-Diacyl-sn-glycerol. Acyl-CoA + 1-Acylglycerol <=> CoA + 1,2-Diacyl-sn-glycerol (R03755, EC 2.3.1.22). Catalysed by 2-acylglycerol O-acyltransferase 3: MOGAT3; 2-acylglycerol O-acyltransferase 2: 102417997, MOGAT2 (102434450); 2-acylglycerol O-acyltransferase 1: MOGAT1 (102422926).
- 1-Acylglycerol <=> 1,2-Diacyl-sn-glycerol. 2,3-Dehydroacyl-CoA + 1-Acylglycerol <=> CoA + 1,2-Diacyl-sn-glycerol (R03756, EC 2.3.1.22). Catalysed by 2-acylglycerol O-acyltransferase 3: MOGAT3; 2-acylglycerol O-acyltransferase 2: 102417997, MOGAT2; 2-acylglycerol O-acyltransferase 1: MOGAT1.
- Lactosylceramide <=> Globotriaosylceramide. H2O + Globotriaosylceramide <=> D-Galactose + Lactosylceramide (R05961, EC 3.2.1.22). Catalysed by alpha-galactosidase: GLA.
- Globotriaosylceramide <=> Globoside. H2O + Globoside <=> N-Acetyl-D-galactosamine + Globotriaosylceramide (R05963, EC 3.2.1.52). Catalysed by hexosaminidase: HEXB, HEXA.
- Globoside <=> Galactosylgloboside. UDP-D-galactose + Globoside <=> UDP + Galactosylgloboside (R05964, EC 2.4.1.-). Catalysed by beta-1,3-galactosyltransferase 5: 102417244, 102437880.
- Galactosylgloboside <=> Monosialylgalactosylgloboside. CMP-N-acetylneuraminate + Galactosylgloboside <=> CMP + Monosialylgalactosylgloboside (R05967, EC 2.4.3.2). Catalysed by beta-galactoside alpha-2,3-sialyltransferase (sialyltransferase 4A): ST3GAL1; beta-galactoside alpha-2,3-sialyltransferase (sialyltransferase 4B): ST3GAL2.
- Monosialylgalactosylgloboside <=> V3(NeuAc)2-Gb5Cer. Monosialylgalactosylgloboside + CMP-N-acetylneuraminate <=> V3(NeuAc)2-Gb5Cer + CMP (R13175, EC 2.4.3.8). Catalysed by alpha-N-acetylneuraminate alpha-2,8-sialyltransferase (sialyltransferase 8A): ST8SIA1.
- IV4-alpha-Gal-Gb4Cer <=> NORint. UDP-N-acetyl-D-galactosamine + IV4-alpha-Gal-Gb4Cer <=> UDP + NORint (R11379, EC 2.4.1.79). Catalysed by galactosylgalactosylglucosylceramide beta-D-acetylgalactosaminyltransferase: 102437524, B3GALNT1.
- Lactosylceramide <=> iGb3-Cer. UDP-D-galactose + Lactosylceramide <=> UDP + iGb3-Cer (R11320, EC 2.4.1.87). Catalysed by alpha-1,3-galactosyltransferase 2: A3GALT2 (102418780).
- GM3 <=> GM2. UDP-N-acetyl-D-galactosamine + GM3 <=> UDP + GM2 (R05939, EC 2.4.1.92). Catalysed by (N-Acetylneuraminyl)-galactosylglucosylceramide N-acetylgalactosaminyltransferase: B4GALNT1 (102434516).
- GM2 <=> GM1. UDP-D-galactose + GM2 <=> UDP + GM1 (R05941, EC 2.4.1.62). Catalysed by ganglioside galactosyltransferase: B3GALT4 (102437857).
- GM1 <=> GD1a. CMP-N-acetylneuraminate + GM1 <=> CMP + GD1a (R05942, EC 2.4.3.2). Catalysed by beta-galactoside alpha-2,3-sialyltransferase (sialyltransferase 4A): ST3GAL1; beta-galactoside alpha-2,3-sialyltransferase (sialyltransferase 4B): ST3GAL2.
- GD1a <=> GT1a. CMP-N-acetylneuraminate + GD1a <=> CMP + GT1a (R05943, EC 2.4.3.-). Catalysed by alpha-N-acetyl-neuraminate alpha-2,8-sialyltransferase (sialyltransferase 8E): ST8SIA5.
- GM2 <=> GM1. GM1 + H2O <=> GM2 + D-Galactose (R06010, EC 3.2.1.23). Catalysed by beta-galactosidase: GLB1.
- GM3 <=> GM2. GM2 + H2O <=> GM3 + N-Acetyl-D-galactosamine (R06004, EC 3.2.1.52). Catalysed by hexosaminidase: HEXB, HEXA.
- GD3 <=> GD2. UDP-N-acetyl-D-galactosamine + GD3 <=> UDP + GD2 (R05946, EC 2.4.1.92). Catalysed by (N-Acetylneuraminyl)-galactosylglucosylceramide N-acetylgalactosaminyltransferase: B4GALNT1.
- GD2 <=> GD1b. UDP-D-galactose + GD2 <=> UDP + GD1b (R05948, EC 2.4.1.62). Catalysed by ganglioside galactosyltransferase: B3GALT4.
- GD1b <=> GT1b. CMP-N-acetylneuraminate + GD1b <=> CMP + GT1b (R05949, EC 2.4.3.2). Catalysed by beta-galactoside alpha-2,3-sialyltransferase (sialyltransferase 4A): ST3GAL1; beta-galactoside alpha-2,3-sialyltransferase (sialyltransferase 4B): ST3GAL2.
- GT1b <=> GQ1b. CMP-N-acetylneuraminate + GT1b <=> CMP + GQ1b (R05950, EC 2.4.99.-). Catalysed by alpha-N-acetyl-neuraminate alpha-2,8-sialyltransferase (sialyltransferase 8E): ST8SIA5.
- GT3 <=> GT2. UDP-N-acetyl-D-galactosamine + GT3 <=> UDP + GT2 (R05952, EC 2.4.1.92). Catalysed by (N-Acetylneuraminyl)-galactosylglucosylceramide N-acetylgalactosaminyltransferase: B4GALNT1.
- GT2 <=> GT1c. UDP-D-galactose + GT2 <=> UDP + GT1c (R05953, EC 2.4.1.62). Catalysed by ganglioside galactosyltransferase: B3GALT4.
- Choline phosphate <=> Choline. Choline phosphate + H2O <=> Choline + Orthophosphate (R06871, EC 3.1.3.75). Catalysed by phosphoethanolamine/phosphocholine phosphatase: 102424890, PHOSPHO1 (102435555).
- Phosphatidylethanolamine <=> Phosphatidate. Phosphatidylethanolamine + H2O <=> Ethanolamine + Phosphatidate (R02051, EC 3.1.4.4). Catalysed by phospholipase D1/2: PLD2, PLD1; phospholipase D3/4: PLD3.
- Phosphatidylethanolamine <=> Phosphatidylserine. Phosphatidylethanolamine + L-Serine <=> Phosphatidylserine + Ethanolamine (R07376, EC 2.7.8.29). Catalysed by phosphatidylserine synthase 2: PTDSS2 (102426380).
- CDP-diacylglycerol <=> Phosphatidylglycerophosphate. CDP-diacylglycerol + sn-Glycerol 3-phosphate <=> CMP + Phosphatidylglycerophosphate (R01801, EC 2.7.8.5). Catalysed by CDP-diacylglycerol---glycerol-3-phosphate 3-phosphatidyltransferase: PGS1 (102425240).
- CDP-diacylglycerol + Phosphatidylglycerol <=> Cardiolipin. Phosphatidylglycerol + CDP-diacylglycerol <=> Cardiolipin + CMP (R02030, EC 2.7.8.41). Catalysed by cardiolipin synthase (CMP-forming): CRLS1 (102422011).
- D-Glucose 6-phosphate <=> D-Glucose. ATP + D-Glucose <=> ADP + D-Glucose 6-phosphate (R00299, EC 2.7.1.1, 2.7.1.2). Catalysed by hexokinase: HK3, HK2, HKDC1, HK1; glucokinase: GCK.
- D-Glucose 6-phosphate <=> D-Glucose. D-Glucose 6-phosphate + H2O <=> D-Glucose + Orthophosphate (R00303, EC 3.1.3.9). Catalysed by glucose-6-phosphatase: G6PC3, G6PC1, G6PC2.
- D-Glucose 6-phosphate <=> D-Fructose 6-phosphate (R00771, EC 5.3.1.9). Catalysed by glucose-6-phosphate isomerase: GPI.
- D-Ornithine <=> 5-Amino-2-oxopentanoic acid. D-Ornithine + H2O + Oxygen <=> 5-Amino-2-oxopentanoic acid + Ammonia + Hydrogen peroxide (R02457, EC 1.4.3.3). Catalysed by D-amino-acid oxidase: DAO.
- Lactosylceramide <=> Glucosylceramide. Lactosylceramide + H2O <=> Glucosylceramide + D-Galactose (R03355, EC 3.2.1.23). Catalysed by beta-galactosidase: GLB1.
- Lactosylceramide <=> GA2. UDP-N-acetyl-D-galactosamine + Lactosylceramide <=> UDP + GA2 (R05938, EC 2.4.1.92). Catalysed by (N-Acetylneuraminyl)-galactosylglucosylceramide N-acetylgalactosaminyltransferase: B4GALNT1.
- GA2 <=> Asialo-GM1. UDP-D-galactose + GA2 <=> UDP + Asialo-GM1 (R05956, EC 2.4.1.62). Catalysed by ganglioside galactosyltransferase: B3GALT4.
- Asialo-GM1 <=> GM1b. CMP-N-acetylneuraminate + Asialo-GM1 <=> CMP + GM1b (R05957, EC 2.4.3.2). Catalysed by beta-galactoside alpha-2,3-sialyltransferase (sialyltransferase 4A): ST3GAL1; beta-galactoside alpha-2,3-sialyltransferase (sialyltransferase 4B): ST3GAL2.
- GM1b <=> GD1c. CMP-N-acetylneuraminate + GM1b <=> CMP + GD1c (R05958). Catalysed by alpha-N-acetyl-neuraminate alpha-2,8-sialyltransferase (sialyltransferase 8E): ST8SIA5.
- Lactosylceramide sulfate <=> Gangliotriaosylceramide-II3 sulfate. UDP-N-acetyl-D-galactosamine + Lactosylceramide sulfate <=> UDP + Gangliotriaosylceramide-II3 sulfate (R12962, EC 2.4.1.92). Catalysed by (N-Acetylneuraminyl)-galactosylglucosylceramide N-acetylgalactosaminyltransferase: B4GALNT1.
- Lactosylceramide sulfate <=> Gangliotriaosylceramide-II3 sulfate. Gangliotriaosylceramide-II3 sulfate + H2O <=> Lactosylceramide sulfate + N-Acetyl-D-galactosamine (R12963, EC 3.2.1.52). Catalysed by hexosaminidase: HEXB, HEXA.
- Lactosylceramide <=> Lactosylceramide sulfate. Lactosylceramide sulfate + H2O <=> Lactosylceramide + Sulfate (R12961, EC 3.1.6.8). Catalysed by arylsulfatase A: ARSA.
- Glutathione <=> Cys-Gly. Glutathione + H2O <=> Cys-Gly + L-Glutamate (R00494, EC 3.4.19.13). Catalysed by gamma-glutamyltranspeptidase / glutathione hydrolase: GGT7 (102432942).
- Cys-Gly <=> Glycine + L-Cysteine. Cys-Gly + H2O <=> L-Cysteine + Glycine (R00899, EC 3.4.11.1, 3.4.11.2). Catalysed by aminopeptidase N: ANPEP (102436138); cytosol aminopeptidase: LAP3 (102426304), 102426901.
- Glutathione <=> (5-L-Glutamyl)-L-amino acid. Glutathione + L-Amino acid <=> Cys-Gly + (5-L-Glutamyl)-L-amino acid (R01262, EC 2.3.2.2). Catalysed by gamma-glutamyltranspeptidase / glutathione hydrolase: GGT7.
- (5-L-Glutamyl)-L-amino acid <=> 5-Oxoproline. (5-L-Glutamyl)-L-amino acid <=> 5-Oxoproline + L-Amino acid (R03749, EC 4.3.2.9). Catalysed by gamma-glutamylcyclotransferase: GGCT.
- Glutathione <=> R-S-Glutathione. RX + Glutathione <=> Halide + R-S-Glutathione (R03522, EC 2.5.1.18). Catalysed by glutathione S-transferase: MGST2 (102421114), GSTO1 (102424420), 102424733, MGST3 (102427201), GSTM3 (102429409), 102430222, 102430427, 102430748, 102431070, 102431879, 102432189, 102432511, 102432817, 102438019, MGST1 (102441472), 102441519, 106695855; prostaglandin-H2 D-isomerase / glutathione transferase: HPGDS (102425719); glutathione S-transferase kappa 1: GSTK1 (102429821); glutathione S-transferase P: GSTP1 (102426861); glutathione transferase: LANCL1 (102442294).
- R-S-Glutathione <=> R-S-Cysteinylglycine. R-S-Glutathione + H2O <=> R-S-Cysteinylglycine + L-Glutamate (R03916, EC 2.3.2.2). Catalysed by gamma-glutamyltranspeptidase / glutathione hydrolase: GGT7.
- R-S-Cysteinylglycine <=> S-Substituted L-cysteine. R-S-Cysteinylglycine + H2O <=> S-Substituted L-cysteine + Glycine (R04951, EC 3.4.11.1, 3.4.11.2). Catalysed by aminopeptidase N: ANPEP; cytosol aminopeptidase: LAP3, 102426901.
- S-Substituted L-cysteine <=> S-Substituted N-acetyl-L-cysteine. Acetyl-CoA + S-Substituted L-cysteine <=> CoA + S-Substituted N-acetyl-L-cysteine (R04950, EC 2.3.1.80). Catalysed by N-acetyltransferase 8: 102421789, 102426829.
- Glutathione disulfide <=> Glutathione. 2 Glutathione + NADP+ <=> Glutathione disulfide + NADPH + H+ (R00115, EC 1.8.1.7). Catalysed by glutathione reductase (NADPH): GSR (102432504).
- Glutathione <=> 5-Oxoproline + Cys-Gly. Glutathione <=> Cys-Gly + 5-Oxoproline (R11861, EC 4.3.2.7). Catalysed by glutathione-specific gamma-glutamylcyclotransferase: CHAC2 (102423537), CHAC1 (102438728).
- Glutathione disulfide <=> Glutathione. Hydrogen peroxide + 2 Glutathione <=> Glutathione disulfide + 2 H2O (R00274, EC 1.11.1.9). Catalysed by glutathione peroxidase: GPX2 (102420665), GPX1 (102422558), GPX3 (102428161), GPX7 (102431449), GPX5 (102433640).
- Glutathione disulfide <=> Glutathione. Insulin + 2 Glutathione <=> Reduced insulin + Glutathione disulfide (R02824, EC 1.8.4.2). Catalysed by protein-disulfide reductase (glutathione): TXNDC12 (102428871).
- Glutathione disulfide <=> Glutathione. Lipid hydroperoxide + 2 Glutathione <=> Lipid + Glutathione disulfide + 2 H2O (R03167, EC 1.11.1.12). Catalysed by phospholipid-hydroperoxide glutathione peroxidase: GPX4 (102424448), 106697200.
- Glutathione disulfide <=> Glutathione. Protein dithiol + Glutathione disulfide <=> Protein disulfide + 2 Glutathione (R03915, EC 1.8.4.2). Catalysed by protein-disulfide reductase (glutathione): TXNDC12.
- Glutathione disulfide <=> Glutathione. 2 Glutathione + ROOH <=> Glutathione disulfide + H2O + ROH (R12578, EC 1.11.1.27). Catalysed by peroxiredoxin 6: PRDX6.
- Lc4Cer <=> 3'-isoLM1. CMP-N-acetylneuraminate + Lc4Cer <=> CMP + 3'-isoLM1 (R06153, EC 2.4.3.6). Catalysed by N-acetyllactosaminide alpha-2,3-sialyltransferase (sialyltransferase 6): ST3GAL3 (102419281); beta-galactoside alpha-2,3-sialyltransferase (sialyltransferase 4C): ST3GAL4 (102428779).
- Lc4Cer <=> IV2Fuc-Lc4Cer. GDP-L-fucose + Lc4Cer <=> GDP + IV2Fuc-Lc4Cer (R06156, EC 2.4.1.69). Catalysed by galactoside 2-L-fucosyltransferase 1/2: 102425138, FUT1 (102430088), 102433448, 102433757.
- IV2Fuc-Lc4Cer <=> Type IB glycolipid. UDP-D-galactose + IV2Fuc-Lc4Cer <=> UDP + Type IB glycolipid (R06168, EC 2.4.1.37). Catalysed by histo-blood group ABO system transferase: 102435523, 102436658, 102436972.
- Lc4Cer <=> (Gal)3 (Glc)1 (GlcNAc)1 (Cer)1. UDP-D-galactose + Lc4Cer <=> UDP + G00038 (R06169, EC 2.4.1.87). Catalysed by N-acetyllactosaminide 3-alpha-galactosyltransferase: 102418670.
- (Gal)3 (Glc)1 (GlcNAc)1 (Cer)1 <=> Type IB glycolipid. GDP-L-fucose + G00038 <=> GDP + Type IB glycolipid (R06170, EC 2.4.1.69). Catalysed by galactoside 2-L-fucosyltransferase 1/2: 102425138, FUT1, 102433448, 102433757.
- Paragloboside <=> nLc5Cer. UDP-N-acetyl-D-glucosamine + Paragloboside <=> UDP + nLc5Cer (R05975, EC 2.4.1.149). Catalysed by N-acetyllactosaminide beta-1,3-N-acetylglucosaminyltransferase: B3GNT2 (106694331); beta-1,3-N-acetylglucosaminyltransferase 3: B3GNT3 (102428358); beta-1,3-N-acetylglucosaminyltransferase 4: B3GNT4 (102432275).

This pathway is Metabolic pathways - Myotis lucifugus (little brown bat).
KEGG pathway mlf01100
